Path2Models BMID000000140874: Nitrogen metabolism
Organism: Streptococcus pyogenes serotype M49 (strain NZ131)
4 reactions and 5 genes.
The model assigns no subsystems; reactions are grouped by the KEGG pathway of their KEGG reaction, so a group may be only a fragment of its pathway. Arrows are two-way because the pipeline did not curate directions.

1. L-Glutamate:ammonia ligase (ADP-forming) (MNXR32767_i), EC 6.3.1.2
   H(+) + L-glutamine zwitterion + ADP + phosphate <-> NH4(+) + ATP + L-glutamate  (intracellular)
   Genes: Spy49_1550c or MetaCyc_GC4Q_1705_MONOMER

2. Carbon-dioxide:ammonia ligase (ADP-forming,carbamate-phosphorylating) (MNXR6370_i), EC 6.3.4.16
   3 H(+) + carbamoyl phosphate(2-) + 2 ADP + phosphate <-> CO(2) + NH4(+) + H2O + 2 ATP  (intracellular)
   Genes: Spy49_1192c

3. carbonate hydro-lyase (carbon-dioxide-forming) (MNXR2856_i), EC 1.6.5.4, 4.2.1.1
   H(+) + bicarbonate <-> CO(2) + H2O  (intracellular)
   Genes: Spy49_0201 or MetaCyc_GC4Q_411_MONOMER

4. ATP:carbamate phosphotransferase (MNXR5992_i), EC 2.7.2.2, 6.3.4.16
   ATP + carbamate <-> carbamoyl phosphate(2-) + ADP  (intracellular)
   Genes: Spy49_1192c